One subsystem of AGORA2 Lachnoclostridium nov ERR171262, a genome-scale metabolic model of Lachnoclostridium nov ERR171262, version 2.01: 16 reactions and 18 genes.
Reactions are grouped by the subsystem they have in other AGORA2 strains.

1. Cytosine Deaminase, EC 3.5.4.1
   cytosine + H2O + H+ => Ammonium + uracil  (cytoplasm)
   Genes: ERR171262.contigs.RAST.CDS.1519 or ERR171262.contigs.RAST.CDS.2788 or ERR171262.contigs.RAST.CDS.1721

2. Pyrimidine-Nucleoside Phosphorylase (Uracil), EC 2.4.2.2, 2.4.2.3
   phosphate + Uridine <=> alpha-D-Ribose 1-phosphate + uracil  (cytoplasm)
   Genes: ERR171262.contigs.RAST.CDS.4781 or ERR171262.contigs.RAST.CDS.2486 or ERR171262.contigs.RAST.CDS.2485 or ERR171262.contigs.RAST.CDS.3686 or ERR171262.contigs.RAST.CDS.3930 or ERR171262.contigs.RAST.CDS.2478

3. pyrimidine nucleoside phosphorylase cytosine, EC 2.4.2.2
   cytosine + alpha-D-Ribose 1-phosphate <=> Cytidine + phosphate  (cytoplasm)
   Genes: ERR171262.contigs.RAST.CDS.4781

4. Cytidine Deaminase, EC 3.5.4.5
   Cytidine + H2O + H+ => Ammonium + Uridine  (cytoplasm)
   Genes: ERR171262.contigs.RAST.CDS.4780

5. DCMP Deaminase, EC 3.5.4.12
   dCMP + H2O + H+ <=> dUMP + Ammonium  (cytoplasm)
   Genes: ERR171262.contigs.RAST.CDS.1097 or ERR171262.contigs.RAST.CDS.5276

6. 5-Nucleotidase (dUMP), EC 3.1.3.5, 3.1.3.89
   dUMP + H2O => Deoxyuridine + phosphate  (cytoplasm)
   Genes: ERR171262.contigs.RAST.CDS.1305

7. Dihydropyrimidinase (5, 6-Dihydrouracil), EC 3.5.2.2
   5,6-dihydrouracil + H2O => N-carbamoyl-beta-alaninate + H+  (cytoplasm)
   Genes: ERR171262.contigs.RAST.CDS.98 or ERR171262.contigs.RAST.CDS.2069

8. Dihydropyrimidinase (Dihydrothymine), EC 3.5.2.2
   5,6-dihydrothymine + H2O => 3-Ureidoisobutyrate + H+  (cytoplasm)
   Genes: ERR171262.contigs.RAST.CDS.2069 or ERR171262.contigs.RAST.CDS.98

9. DUTP Diphosphatase, EC 3.6.1.-, 3.6.1.23, 3.6.1.9
   dUTP + H2O => dUMP + H+ + Diphosphate  (cytoplasm)
   Genes: ERR171262.contigs.RAST.CDS.337

10. 5-Methylcytosine aminohydrolase, EC 3.5.4.1
   5-Methylcytosine + H2O + H+ => Ammonium + Thymine  (cytoplasm)
   Genes: ERR171262.contigs.RAST.CDS.1519 or ERR171262.contigs.RAST.CDS.1721 or ERR171262.contigs.RAST.CDS.2788

11. 5-Nucleotidase (dCMP), EC 3.1.3.5, 3.1.3.89
   dCMP + H2O => Deoxycytidine + phosphate  (cytoplasm)
   Genes: ERR171262.contigs.RAST.CDS.1305

12. Deoxycytidine Deaminase, EC 3.5.4.5
   Deoxycytidine + H2O + H+ => Deoxyuridine + Ammonium  (cytoplasm)
   Genes: ERR171262.contigs.RAST.CDS.4780

13. 5-Nucleotidase (CMP), EC 3.1.3.5, 3.1.3.91
   CMP + H2O => Cytidine + phosphate  (cytoplasm)
   Genes: ERR171262.contigs.RAST.CDS.1305

14. 5-Nucleotidase (dTMP), EC 3.1.3.35, 3.1.3.5, 3.1.3.89
   dTMP + H2O => phosphate + Thymidine  (cytoplasm)
   Genes: ERR171262.contigs.RAST.CDS.1305

15. P1,P4-Bis(5-nucleosyl)-tetraphosphate nucleotidohydrolase, EC 3.6.1.17
   H2O + P1,P4-Bis(5-uridyl) tetraphosphate; UppppU <=> 2 H+ + UMP + UTP  (cytoplasm)
   Genes: ERR171262.contigs.RAST.CDS.2437 or ERR171262.contigs.RAST.CDS.499

16. 5-Nucleotidase (UMP), EC 3.1.3.5
   H2O + UMP => phosphate + Uridine  (cytoplasm)
   Genes: ERR171262.contigs.RAST.CDS.1305

Genes: ERR171262.contigs.RAST.CDS.1519, ERR171262.contigs.RAST.CDS.2788, ERR171262.contigs.RAST.CDS.1721, ERR171262.contigs.RAST.CDS.4780, ERR171262.contigs.RAST.CDS.1097, ERR171262.contigs.RAST.CDS.5276, ERR171262.contigs.RAST.CDS.98, ERR171262.contigs.RAST.CDS.2069, ERR171262.contigs.RAST.CDS.337, ERR171262.contigs.RAST.CDS.1305, ERR171262.contigs.RAST.CDS.4781, ERR171262.contigs.RAST.CDS.2486, ERR171262.contigs.RAST.CDS.2485, ERR171262.contigs.RAST.CDS.3686, ERR171262.contigs.RAST.CDS.3930, ERR171262.contigs.RAST.CDS.2478, ERR171262.contigs.RAST.CDS.2437, ERR171262.contigs.RAST.CDS.499

Subsystem: Pyrimidine catabolism